Carbon metabolism - Thermogladius calderae
KEGG pathway thg01200
Organism: Thermogladius calderae (Prokaryotes > Archaea > Thermoproteota > Thermogladius)
The steps and any description are KEGG's general ones. This genome's genes are matched to them by orthology.
Class: Pathway map

Carbon metabolism is the most basic aspect of life. This map presents an overall view of central carbon metabolism, where the number of carbons is shown for each compound denoted by a circle, excluding a cofactor (CoA, CoM, THF, or THMPT) that is replaced by an asterisk. The map contains carbon utilization pathways of glycolysis (map00010), pentose phosphate pathway (map00030), and citrate cycle (map00020), and six known carbon fixation pathways (map00710 and map00720) as well as some pathways of methane metabolism (map00680). The six carbon fixation pathways are: (1) reductive pentose phosphate cycle (Calvin cycle) in plants and cyanobacteria that perform oxygenic photosynthesis, (2) reductive citrate cycle in photosynthetic green sulfur bacteria and some chemolithoautotrophs, (3) 3-hydroxypropionate bi-cycle in photosynthetic green nonsulfur bacteria, two variants of 4-hydroxybutyrate pathways in Crenarchaeota called (4) hydroxypropionate-hydroxybutyrate cycle and (5) dicarboxylate-hydroxybutyrate cycle, and (6) reductive acetyl-CoA pathway in methanogenic bacteria.

Glycolysis, core module involving three-carbon compounds (module M00002, complete in this genome):
(1) Glycerone phosphate <=> D-Glyceraldehyde 3-phosphate. D-Glyceraldehyde 3-phosphate <=> Glycerone phosphate (R01015, EC 5.3.1.1). Catalysed by triosephosphate isomerase (TIM): TCELL_0263.
(2) D-Glyceraldehyde 3-phosphate <=> 3-Phospho-D-glyceroyl phosphate. D-Glyceraldehyde 3-phosphate + Orthophosphate + NAD+ <=> 3-Phospho-D-glyceroyl phosphate + NADH + H+ (R01061, EC 1.2.1.59). Catalysed by glyceraldehyde-3-phosphate dehydrogenase (NAD(P)+) (phosphorylating): TCELL_1375. Alternatively: D-Glyceraldehyde 3-phosphate + Orthophosphate + NADP+ <=> 3-Phospho-D-glyceroyl phosphate + NADPH + H+ (R01063, EC 1.2.1.59). Catalysed by glyceraldehyde-3-phosphate dehydrogenase (NAD(P)+) (phosphorylating): TCELL_1375.
(3) 3-Phospho-D-glyceroyl phosphate <=> 3-Phospho-D-glycerate. ATP + 3-Phospho-D-glycerate <=> ADP + 3-Phospho-D-glyceroyl phosphate (R01512, EC 2.7.2.3). Catalysed by phosphoglycerate kinase: TCELL_1374.
Alternative to steps 2-3: D-Glyceraldehyde 3-phosphate => 3-Phospho-D-glycerate. D-Glyceraldehyde 3-phosphate + H2O + 2 Oxidized ferredoxin <=> 3-Phospho-D-glycerate + 2 H+ + 2 Reduced ferredoxin (R07159, EC 1.2.7.6). Catalysed by glyceraldehyde-3-phosphate dehydrogenase (ferredoxin): TCELL_0959.
(4) 3-Phospho-D-glycerate <=> 2-Phospho-D-glycerate. 2-Phospho-D-glycerate <=> 3-Phospho-D-glycerate (R01518, EC 5.4.2.12). Catalysed by 2,3-bisphosphoglycerate-independent phosphoglycerate mutase: TCELL_1107.
(5) 2-Phospho-D-glycerate <=> Phosphoenolpyruvate. 2-Phospho-D-glycerate <=> Phosphoenolpyruvate + H2O (R00658, EC 4.2.1.11). Catalysed by enolase 1/2/3: TCELL_0038.
(6) Phosphoenolpyruvate => Pyruvate. ATP + Pyruvate <=> ADP + Phosphoenolpyruvate (R00200, EC 2.7.1.40). Catalysed by pyruvate kinase: TCELL_0262.

Glycine cleavage system (module M00621, complete in this genome):
(1) Glycine + Lipoylprotein <=> [Protein]-S8-aminomethyldihydrolipoyllysine + CO2 (R03425, EC 1.4.4.2). Catalysed by glycine cleavage system P protein (glycine dehydrogenase) subunit 1: TCELL_0804; glycine cleavage system P protein (glycine dehydrogenase) subunit 2: TCELL_0805.
(2) [Protein]-S8-aminomethyldihydrolipoyllysine + Tetrahydrofolate <=> Dihydrolipoylprotein + 5,10-Methylenetetrahydrofolate + Ammonia (R04125, EC 2.1.2.10). Catalysed by glycine cleavage system T protein (aminomethyltransferase): TCELL_0803.
(3) Dihydrolipoylprotein => Lipoylprotein. Dihydrolipoylprotein + NAD+ <=> Lipoylprotein + NADH + H+ (R03815, EC 1.8.1.4). Catalysed by dihydrolipoyl dehydrogenase: TCELL_0806.
(4) From the substrate of step 2: Glycine + Tetrahydrofolate => Ammonia + 5,10-Methylenetetrahydrofolate. Glycine + Tetrahydrofolate + NAD+ <=> 5,10-Methylenetetrahydrofolate + Ammonia + CO2 + NADH + H+ (R01221, EC 1.4.1.27). Catalysed by glycine cleavage system P protein (glycine dehydrogenase) subunit 1: TCELL_0804; glycine cleavage system P protein (glycine dehydrogenase) subunit 2: TCELL_0805; dihydrolipoyl dehydrogenase: TCELL_0806; glycine cleavage system T protein (aminomethyltransferase): TCELL_0803; glycine cleavage system H protein: TCELL_0800.

Pentose phosphate pathway, archaea, fructose-6P => ribose-5P (module M00580, complete in this genome):
(1) D-Fructose 6-phosphate <=> D-arabino-Hex-3-ulose 6-phosphate. D-arabino-Hex-3-ulose 6-phosphate <=> D-Fructose 6-phosphate (R05339, EC 5.3.1.27). Catalysed by 6-phospho-3-hexuloisomerase: TCELL_0643.
(2) D-arabino-Hex-3-ulose 6-phosphate <=> D-Ribulose 5-phosphate. D-Ribulose 5-phosphate + Formaldehyde <=> D-arabino-Hex-3-ulose 6-phosphate (R05338, EC 4.1.2.43). Catalysed by 3-hexulose-6-phosphate synthase: TCELL_0740.
(3) D-Ribulose 5-phosphate <=> D-Ribose 5-phosphate. D-Ribose 5-phosphate <=> D-Ribulose 5-phosphate (R01056, EC 5.3.1.6). Catalysed by ribose 5-phosphate isomerase A: TCELL_0092; ribose 5-phosphate isomerase B: TCELL_0113.

Glycolysis (Embden-Meyerhof pathway), glucose => pyruvate (module M00001, partly present):
(1) alpha-D-Glucose => alpha-D-Glucose 6-phosphate. ATP + alpha-D-Glucose <=> ADP + alpha-D-Glucose 6-phosphate (R01786, EC 2.7.1.2). Catalysed by glucokinase: TCELL_0855.
(2) alpha-D-Glucose 6-phosphate <=> D-Fructose 6-phosphate (R13199, EC 5.3.1.9). Catalysed by glucose/mannose-6-phosphate isomerase: TCELL_0469.
(3) D-Fructose 6-phosphate => D-Fructose 1,6-bisphosphate. Reaction R00756 or R05805. No gene is listed for this step.
(4) D-Fructose 1,6-bisphosphate <=> Glycerone phosphate + D-Glyceraldehyde 3-phosphate (R01068, EC 4.1.2.13). Catalysed by fructose 1,6-bisphosphate aldolase/phosphatase: TCELL_0264; fructose-bisphosphate aldolase, class I: TCELL_1407.
(5) Glycerone phosphate <=> D-Glyceraldehyde 3-phosphate. Reaction R01015 (TCELL_0263), as in step 1 of module M00002.
(6) D-Glyceraldehyde 3-phosphate <=> 3-Phospho-D-glyceroyl phosphate. Reaction R01061 (TCELL_1375), as in step 2 of module M00002. Alternatively: Reaction R01063 (TCELL_1375), as in step 2 of module M00002.
(7) 3-Phospho-D-glyceroyl phosphate <=> 3-Phospho-D-glycerate. Reaction R01512 (TCELL_1374), as in step 3 of module M00002.
Alternative to steps 6-7: D-Glyceraldehyde 3-phosphate => 3-Phospho-D-glycerate. Reaction R07159 (TCELL_0959), as in the alternative to steps 2-3 of module M00002.
(8) 3-Phospho-D-glycerate <=> 2-Phospho-D-glycerate. Reaction R01518 (TCELL_1107), as in step 4 of module M00002.
(9) 2-Phospho-D-glycerate <=> Phosphoenolpyruvate. Reaction R00658 (TCELL_0038), as in step 5 of module M00002.
(10) Phosphoenolpyruvate => Pyruvate. Reaction R00200 (TCELL_0262), as in step 6 of module M00002.

Incomplete reductive citrate cycle, acetyl-CoA => oxoglutarate (module M00620, partly present):
(1) Acetyl-CoA <=> Pyruvate. 2 Reduced ferredoxin + Acetyl-CoA + CO2 + 2 H+ <=> 2 Oxidized ferredoxin + Pyruvate + CoA (R01196, EC 1.2.7.1, 1.2.7.11). Catalysed by pyruvate ferredoxin oxidoreductase alpha subunit: TCELL_0309, TCELL_1236; pyruvate ferredoxin oxidoreductase beta subunit: TCELL_0310, TCELL_1237; pyruvate ferredoxin oxidoreductase delta subunit: TCELL_0308, TCELL_1235; pyruvate ferredoxin oxidoreductase gamma subunit: TCELL_0307, TCELL_1234; 2-oxoglutarate/2-oxoacid ferredoxin oxidoreductase subunit alpha: TCELL_1232; 2-oxoglutarate/2-oxoacid ferredoxin oxidoreductase subunit beta: TCELL_1231.
(2) Pyruvate => Oxaloacetate. ATP + Pyruvate + HCO3- <=> ADP + Orthophosphate + Oxaloacetate (R00344, EC 6.4.1.1). Catalysed by pyruvate carboxylase subunit A: TCELL_0890; pyruvate carboxylase subunit B: TCELL_1190.
(3) Oxaloacetate <=> (S)-Malate. Reaction R00342. No gene is listed for this step.
(4) (S)-Malate <=> Fumarate. Reaction R01082. No gene is listed for this step.
(5) Fumarate <=> Succinate. Reaction R10660. No gene is listed for this step.
(6) Succinate <=> Succinyl-CoA. ATP + Succinate + CoA <=> ADP + Orthophosphate + Succinyl-CoA (R00405, EC 6.2.1.5). Catalysed by succinyl-CoA synthetase alpha subunit: TCELL_0724; succinyl-CoA synthetase beta subunit: TCELL_0723.
(7) Succinyl-CoA <=> 2-Oxoglutarate. 2 Reduced ferredoxin + Succinyl-CoA + CO2 + 2 H+ <=> 2 Oxidized ferredoxin + 2-Oxoglutarate + CoA (R01197, EC 1.2.7.11, 1.2.7.3). Catalysed by 2-oxoglutarate/2-oxoacid ferredoxin oxidoreductase subunit alpha: TCELL_1232; 2-oxoglutarate/2-oxoacid ferredoxin oxidoreductase subunit beta: TCELL_1231; 2-oxoglutarate ferredoxin oxidoreductase subunit delta: TCELL_1233; 2-oxoglutarate ferredoxin oxidoreductase subunit gamma: TCELL_1230.

Serine biosynthesis, glycerate-3P => serine (module M00020, partly present):
(1) 3-Phospho-D-glycerate => 3-Phosphonooxypyruvate. 3-Phospho-D-glycerate + NAD+ <=> 3-Phosphonooxypyruvate + NADH + H+ (R01513, EC 1.1.1.95). Catalysed by D-3-phosphoglycerate dehydrogenase / 2-oxoglutarate reductase: TCELL_0100.
(2) 3-Phosphonooxypyruvate => O-Phospho-L-serine. Reaction R04173. No gene is listed for this step.
(3) O-Phospho-L-serine => L-Serine. O-Phospho-L-serine + H2O <=> L-Serine + Orthophosphate (R00582, EC 3.1.3.3). Catalysed by phosphoserine phosphatase: TCELL_1313.

Citrate cycle, first carbon oxidation, oxaloacetate => 2-oxoglutarate (module M00010, partly present):
(1) Oxaloacetate + Acetyl-CoA <=> Citrate. Citrate + CoA <=> Acetyl-CoA + H2O + Oxaloacetate (R00351, EC 2.3.3.3). Catalysed by citrate (Re)-synthase: TCELL_0774.
(2) Citrate => Isocitrate. Reaction R01325 then R01900 or R01324. No gene is listed for this step.
(3) Isocitrate <=> 2-Oxoglutarate. Isocitrate + NAD+ <=> 2-Oxoglutarate + CO2 + NADH + H+ (R00709, EC 1.1.1.41). Catalysed by isocitrate dehydrogenase (NAD+): TCELL_0777.

Further reactions:
Acetyl-CoA => Malonyl-CoA. ATP + Acetyl-CoA + HCO3- <=> ADP + Orthophosphate + Malonyl-CoA (R00742, EC 6.4.1.2). Catalysed by biotin carboxyl carrier protein: TCELL_0932.
Propanoyl-CoA => (S)-Methylmalonyl-CoA. ATP + Propanoyl-CoA + HCO3- <=> ADP + Orthophosphate + (S)-Methylmalonyl-CoA (R01859, EC 6.4.1.3). Catalysed by biotin carboxyl carrier protein: TCELL_0932.
Acetoacetyl-CoA <=> Acetyl-CoA. 2 Acetyl-CoA <=> CoA + Acetoacetyl-CoA (R00238, EC 2.3.1.9). Catalysed by acetyl-CoA C-acetyltransferase: TCELL_0934.
Pyruvate => Phosphoenolpyruvate. ATP + Pyruvate + H2O <=> AMP + Phosphoenolpyruvate + Orthophosphate (R00199, EC 2.7.9.2). Catalysed by pyruvate, water dikinase: TCELL_0899.
CO2 + D-Ribulose 1,5-bisphosphate => 3-Phospho-D-glycerate. D-Ribulose 1,5-bisphosphate + CO2 + H2O <=> 2 3-Phospho-D-glycerate (R00024, EC 4.1.1.39). Catalysed by ribulose-bisphosphate carboxylase large chain: TCELL_0363.
D-Fructose 1,6-bisphosphate => D-Fructose 6-phosphate. D-Fructose 1,6-bisphosphate + H2O <=> D-Fructose 6-phosphate + Orthophosphate (R00762, EC 3.1.3.11). Catalysed by fructose 1,6-bisphosphate aldolase/phosphatase: TCELL_0264.
D-Erythrose 4-phosphate + Glycerone phosphate => Sedoheptulose 1,7-bisphosphate. Sedoheptulose 1,7-bisphosphate <=> Glycerone phosphate + D-Erythrose 4-phosphate (R01829, EC 4.1.2.13). Catalysed by fructose-bisphosphate aldolase, class I: TCELL_1407.
D-Ribulose 1,5-bisphosphate => 2-Phosphoglycolate + 3-Phospho-D-glycerate. D-Ribulose 1,5-bisphosphate + Oxygen <=> 3-Phospho-D-glycerate + 2-Phosphoglycolate (R03140, EC 4.1.1.39). Catalysed by ribulose-bisphosphate carboxylase large chain: TCELL_0363.
Glycine => L-Serine. 5,10-Methylenetetrahydrofolate + Glycine + H2O <=> Tetrahydrofolate + L-Serine (R00945, EC 2.1.2.1). Catalysed by glycine hydroxymethyltransferase: TCELL_0801.
5-Methyl-5,6,7,8-tetrahydromethanopterin + Coenzyme M => 2-(Methylthio)ethanesulfonate. 5-Methyl-5,6,7,8-tetrahydromethanopterin + Coenzyme M + 2 Sodium cation(side 1) <=> 5,6,7,8-Tetrahydromethanopterin + 2-(Methylthio)ethanesulfonate + 2 Sodium cation(side 2) (R04347, EC 7.2.1.4). Catalysed by tetrahydromethanopterin S-methyltransferase subunit H: TCELL_0694.
O-Acetyl-L-serine + Hydrogen sulfide => L-Cysteine. O-Acetyl-L-serine + Hydrogen sulfide <=> L-Cysteine + Acetate (R00897, EC 2.5.1.47). Catalysed by cysteine synthase: TCELL_0652.
D-Ribose 5-phosphate <=> 5-Phospho-alpha-D-ribose 1-diphosphate. ATP + D-Ribose 5-phosphate <=> AMP + 5-Phospho-alpha-D-ribose 1-diphosphate (R01049, EC 2.7.6.1). Catalysed by ribose-phosphate pyrophosphokinase: TCELL_0070, TCELL_0790.
2-Oxoglutarate <=> L-Glutamate. L-Glutamate + NADP+ + H2O <=> 2-Oxoglutarate + Ammonia + NADPH + H+ (R00248, EC 1.4.1.3). Catalysed by glutamate dehydrogenase (NAD(P)+): TCELL_0744.
D-Glyceraldehyde => D-Glycerate. D-Glyceraldehyde + H2O + Oxidized ferredoxin <=> D-Glycerate + H+ + Reduced ferredoxin (R08571, EC 1.2.7.5). Catalysed by aldehyde:ferredoxin oxidoreductase: TCELL_0599.
Pyruvate => Acetyl-CoA. Pyruvate + CoA + NAD+ <=> Acetyl-CoA + CO2 + NADH + H+ (R00209, EC 1.2.1.104). Catalysed by dihydrolipoyl dehydrogenase: TCELL_0806.
D-Glyceraldehyde 3-phosphate => 3-Phospho-D-glycerate. D-Glyceraldehyde 3-phosphate + NADP+ + H2O <=> 3-Phospho-D-glycerate + NADPH + H+ (R01058, EC 1.2.1.90). Catalysed by glyceraldehyde-3-phosphate dehydrogenase [NAD(P)+]: TCELL_0871.
D-Glyceraldehyde 3-phosphate => 3-Phospho-D-glycerate. D-Glyceraldehyde 3-phosphate + NAD+ + H2O <=> 3-Phospho-D-glycerate + NADH + H+ (R10860, EC 1.2.1.90). Catalysed by glyceraldehyde-3-phosphate dehydrogenase [NAD(P)+]: TCELL_0871.
2-Oxoglutarate => Succinyl-CoA. 2-Oxoglutarate + CoA + NAD+ <=> Succinyl-CoA + CO2 + NADH + H+ (R08549, EC 1.2.1.105). Catalysed by dihydrolipoyl dehydrogenase: TCELL_0806.
alpha-D-Glucose 6-phosphate <=> beta-D-Fructose 6-phosphate (R02740, EC 5.3.1.9). Catalysed by glucose/mannose-6-phosphate isomerase: TCELL_0469.
Ammonia => Carbamoyl phosphate. ATP + Ammonia + HCO3- <=> ADP + Carbamoyl phosphate + H2O (R00150, EC 2.7.2.2). Catalysed by carbamate kinase: TCELL_1369.
Links Coenzyme M + 5-Methyl-H4SPT and 2-(Methylthio)ethanesulfonate + Tetrahydrosarcinapterin. 5-Methyl-H4SPT + Coenzyme M + 2 Sodium cation(side 1) <=> Tetrahydrosarcinapterin + 2-(Methylthio)ethanesulfonate + 2 Sodium cation(side 2) (R12291, EC 7.2.1.4). Catalysed by tetrahydromethanopterin S-methyltransferase subunit H: TCELL_0694.

Modules complete in this genome:
Glycolysis, core module involving three-carbon compounds (M00002)
PRPP biosynthesis, ribose-5P => PRPP (M00005)
Glycine cleavage system (M00621)
Pentose phosphate pathway, archaea, fructose-6P => ribose-5P (M00580)
Pyruvate oxidation, pyruvate => acetyl-CoA (M00307)
